THF biosynthesis in an organism or community that the file does not name
Subsystem of Model Exported from COBRA Toolbox (emilpaulitz/PCM), a genome-scale metabolic model of an organism or community that the file does not name. It holds 6 reactions and 5 genes.

1. Tr_THF
   5,6,7,8-Tetrahydrofolate [cytosol] + THF biosynthesis ex-/import constraint [chloroplast] <-> 5,6,7,8-Tetrahydrofolate [chloroplast]
   Note: 10.1111/j.1399-3054.2006.00587.x

2. Folylpolyglutamate synthase, second glutamate (R00942), EC 6.3.2.17
   Adenosine 5-triphosphate + Glutamate + 2 H+, proton + 5,6,7,8-Tetrahydrofolate <-> Adenosine 5-diphosphate + Orthophosphate + THF-L-glutamate; Tetrahydropteroyldiglutamate;  (chloroplast)

3. Folylpolyglutamate synthase, third glutamate (R04241), EC 6.3.2.17
   Adenosine 5-triphosphate + Glutamate + THF-L-glutamate; Tetrahydropteroyldiglutamate; <-> Adenosine 5-diphosphate + Orthophosphate + Tetrahydropteroyltri-L-glutamate  (chloroplast)

4. chorismate:L-glutamine aminotransferase; 2.6.1.85 (R01716)
   Glutamine + H+, proton + Chorismate -> Glutamate + 4-Amino-4-deoxychorismate  (chloroplast)
   Genes: ATKyr_1_2G29550

5. 4-amino-4-deoxychorismate pyruvate-lyase; 4.1.3.38 (R05553)
   4-Amino-4-deoxychorismate -> Pyruvate + H+, proton + 4-Aminobenzoate; p-ABA  (chloroplast)
   Genes: (ATKyr_1_2G30290 and ATKyr_1_3G51030 and ATKyr_1_5G56670) or (ATKyr_1_2G30290 and ATKyr_1_5G56670 and At5g05730)

6. p-ABA transporter, precursor for THF production (Tr_pABA)
   4-Aminobenzoate; p-ABA [chloroplast] -> 4-Aminobenzoate; p-ABA [cytosol] + THF biosynthesis ex-/import constraint [chloroplast]
   Note: 10.1111/j.1399-3054.2006.00587.x

Genes: ATKyr_1_2G29550, ATKyr_1_2G30290, ATKyr_1_3G51030, ATKyr_1_5G56670, At5g05730